AGORA 1.03 Achromobacter xylosoxidans NBRC 15126 = ATCC 27061: Tryptophan metabolism
Organism: Achromobacter xylosoxidans NBRC 15126 = ATCC 27061
17 reactions and 26 genes.

reaction | equation | compartment | EC | gene rule | PMID
5-Hydroxy-L-Tryptophan Decarboxy-Lyase | 5-hydroxy-L-tryptophan + H+ → CO2 + serotonin(1+) | cytosol | 4.1.1.28 | g.208127.CDS.5136 | -
5-Hydroxykynurenamine Decarboxy-Lyase | 5-hydroxykynurenine + H+ → 5-Hydroxykynurenamine + CO2 | cytosol | 4.1.1.28 | g.208127.CDS.5136 | -
Acetyl Coenzyme A C-Acetyltransferase | 2 Acetyl-CoA ⇌ Acetoacetyl-CoA + CoA | cytosol | 2.3.1.9 | (g.208127.CDS.3618 or g.208127.CDS.4861 or g.208127.CDS.2601 or g.208127.CDS.3956 or g.208127.CDS.3327 or g.208127.CDS.4503 or g.208127.CDS.4699) or (g.208127.CDS.4609 or g.208127.CDS.3357 or g.208127.CDS.4503 or g.208127.CDS.3327 or g.208127.CDS.3956 or g.208127.CDS.4861 or g.208127.CDS.3618) | -
anthranilate synthase | chorismate + L-glutamine → anthranilate + L-glutamate(1-) + H+ + pyruvate | cytosol | 4.1.3.27 | (g.208127.CDS.228 and g.208127.CDS.916) or (g.208127.CDS.1646 or g.208127.CDS.5639) | -
anthranilate phosphoribosyltransferase | anthranilate + 5-Phospho-alpha-D-ribose 1-diphosphate → Diphosphate + N-(5-Phospho-D-ribosyl)anthranilate | cytosol | 2.4.2.18 | g.208127.CDS.447 | -
phosphoribosylanthranilate isomerase | N-(5-Phospho-D-ribosyl)anthranilate ⇌ 1-(2-Carboxyphenylamino)-1-deoxy-D-ribulose 5-phosphate | cytosol | 5.3.1.24 | g.208127.CDS.2903 | -
indole-3-glycerol-phosphate synthase | 1-(2-Carboxyphenylamino)-1-deoxy-D-ribulose 5-phosphate + H+ → C-(3-Indolyl)-glycerol 3-phosphate + CO2 + H2O | cytosol | 4.1.1.48 | g.208127.CDS.311 | -
tryptophan synthase (indoleglycerol phosphate) | C-(3-Indolyl)-glycerol 3-phosphate + L-serine → Glyceraldehyde 3-phosphate + H2O + L-tryptophan | cytosol | 4.2.1.20 | ((g.208127.CDS.1880 or g.208127.CDS.3244) and (g.208127.CDS.2988 or g.208127.CDS.1748)) or g.208127.CDS.6048 | -
L-Tryptophan Decarboxy-Lyase | H+ + L-tryptophan → CO2 + tryptaminium | cytosol | 4.1.1.28 | g.208127.CDS.5136 | -
L-Tryptophan:Oxygen 2, 3-Oxidoreductase (Decyclizing) | O2 + L-tryptophan → N-formyl-L-kynurenine | cytosol | 1.13.11.11, 1.13.11.52 | g.208127.CDS.1023 or g.208127.CDS.1023 | -
N-Formyl-L-Kynurenine Amidohydrolase | N-formyl-L-kynurenine + H2O → L-kynurenine + Formate + H+ | cytosol | 3.5.1.9 | g.208127.CDS.1240 | -
tryptophan synthase (indoleglycerol phosphate) | C-(3-Indolyl)-glycerol 3-phosphate → Glyceraldehyde 3-phosphate + Indole | cytosol | 4.1.2.8, 4.2.1.20 | ((g.208127.CDS.3244 or g.208127.CDS.1880) and (g.208127.CDS.1748 or g.208127.CDS.2988)) or g.208127.CDS.6048 | -
tryptophan synthase (indole) | Indole + L-serine → H2O + L-tryptophan | cytosol | 4.2.1.122, 4.2.1.20 | ((g.208127.CDS.3244 or g.208127.CDS.1880) and (g.208127.CDS.2988 or g.208127.CDS.1748)) or g.208127.CDS.6048 | -
anthranilate synthase 2 | chorismate + Ammonium → anthranilate + H2O + H+ + pyruvate | cytosol | 4.1.3.27 | (g.208127.CDS.916 and g.208127.CDS.228) or (g.208127.CDS.1646 or g.208127.CDS.5639) | -
3-Hydroxy-L-Kynurenine Hydrolase | H2O + 3-hydroxy-L-kynurenine → 3-hydroxyanthranilate + L-alanine | cytosol | 3.7.1.3 | g.208127.CDS.5927 | -
3-Hydroxyanthranilate 3, 4-Dioxygenase | 3-hydroxyanthranilate + O2 → cis,cis-2-amino-3-(3-oxoprop-1-enyl)but-2-enedioate + H+ | cytosol | 1.13.11.6 | g.208127.CDS.5823 or g.208127.CDS.5823 | -
Quinolinate Synthase (Eukaryotic) | cis,cis-2-amino-3-(3-oxoprop-1-enyl)but-2-enedioate → H2O + H+ + quinolinate(2-) | cytosol | - | g.208127.CDS.5823 | -

Genes: g.208127.CDS.5823, g.208127.CDS.5136, g.208127.CDS.3618, g.208127.CDS.4861, g.208127.CDS.2601, g.208127.CDS.3956, g.208127.CDS.3327, g.208127.CDS.4503, g.208127.CDS.4699, g.208127.CDS.4609, g.208127.CDS.3357, g.208127.CDS.447, g.208127.CDS.228, g.208127.CDS.916, g.208127.CDS.1646, g.208127.CDS.5639, g.208127.CDS.1240, g.208127.CDS.5927, g.208127.CDS.311, g.208127.CDS.2903, g.208127.CDS.1023, g.208127.CDS.1880, g.208127.CDS.3244, g.208127.CDS.2988, g.208127.CDS.1748, g.208127.CDS.6048